phytol degradation in an organism or community that the file does not name
Subsystem of filtered-Reactions.tbl (DriesClose/Validation-PaRMMoSaHN), a genome-scale metabolic model of an organism or community that the file does not name. It holds 49 reactions and 6 genes.

1. 2,5-dioxopentanoate:NADP+ 5-oxidoreductase (rxn00196_c0), EC 1.2.1.3, 1.1.1.70
   H2O + NADP + 2,5-Dioxopentanoate ⇌ 2 H+ + 2-Oxoglutarate + NADPH  (cytosol)
   Genes: EABAIN_11850

2. Ethanol:NAD+ oxidoreductase (rxn00543_c0), EC 1.1.1.1
   NAD + Ethanol ⇌ H+ + NADH + Acetaldehyde  (cytosol)
   Genes: EABAIN_11850

3. Acetaldehyde:NAD+ oxidoreductase (rxn00506_c0), EC 1.2.1.3, 1.1.1.70
   H2O + NAD + Acetaldehyde → 2 H+ + NADH + Acetate  (cytosol)
   Genes: EABAIN_11850

4. aldehyde dehydrogenase, putative / antiquitin, putative (rxn31363_c0), EC 1.2.1.3, 1.1.1.70
   H2O + NADP + Acetaldehyde → 2 H+ + NADPH + Acetate  (cytosol)
   Genes: EABAIN_11850

5. 3-aminopropanal:NAD+ oxidoreductase (rxn00653_c0), EC 1.2.1.3, 1.1.1.70
   2 H+ + NADH + beta-Alanine ⇌ H2O + NAD + 3-Aminopropanal  (cytosol)
   Genes: EABAIN_11850

6. Glycerol:NAD+ oxidoreductase (rxn00763_c0), EC 1.1.1.1
   NAD + Glycerol ⇌ H+ + NADH + D-Glyceraldehyde  (cytosol)
   Genes: EABAIN_01540 or EABAIN_01890 or EABAIN_06590 or EABAIN_10490 or EABAIN_11850

7. D-Glyceraldehyde:NAD+ oxidoreductase (rxn01286_c0), EC 1.2.1.3, 1.1.1.70
   H2O + NAD + D-Glyceraldehyde → 2 H+ + NADH + Glycerate  (cytosol)
   Genes: EABAIN_11850

8. hexadecanoyl-CoA:NADP+ trans-2-oxidoreductase (rxn00945_c0), EC 1.3.1.38
   H+ + NADPH + (2E)-Hexadecenoyl-CoA → NADP + Palmitoyl-CoA  (cytosol)
   Genes: EABAIN_04195

9. 4-Aminobutyraldehyde:NAD+ oxidoreductase (rxn01459_c0), EC 1.2.1.3, 1.1.1.70
   H2O + NADP + 4-Aminobutanal → 2 H+ + NADPH + GABA  (cytosol)
   Genes: EABAIN_11850

10. Retinol:NAD+ oxidoreductase (rxn01530_c0), EC 1.1.1.1
   NAD + Retinol ⇌ H+ + NADH + Retinal  (cytosol)
   Genes: EABAIN_11850

11. Propane-1,3-diol:NAD+ 1-oxidoreductase (rxn01710_c0), EC 1.1.1.1
   H+ + NADH + Propanal ⇌ NAD + Optal  (cytosol)
   Genes: EABAIN_11850

12. 4-aminobutanal:NAD+ 1-oxidoreductase (rxn01851_c0), EC 1.2.1.3, 1.1.1.70
   H2O + NAD + 4-Aminobutanal → 2 H+ + NADH + GABA  (cytosol)
   Genes: EABAIN_11850

13. Phenylethylalcohol:NAD+ oxidoreductase (rxn01902_c0), EC 1.1.1.1
   NAD + 2-phenylethanol ⇌ H+ + NADH + alpha-Tolualdehyde  (cytosol)
   Genes: EABAIN_11850

14. Indole-3-acetaldehyde:NAD+ oxidoreductase (rxn01937_c0), EC 1.2.1.3, 1.1.1.70
   H2O + NAD + Indoleacetaldehyde ⇌ 2 H+ + NADH + Indoleacetate  (cytosol)
   Genes: EABAIN_11850

15. 2-Propyn-1-al:NAD+ oxidoreductase (rxn02106_c0), EC 1.2.1.3, 1.1.1.70
   H2O + NAD + 2-Propyn-1-al ⇌ 2 H+ + NADH + Propynoate  (cytosol)
   Genes: EABAIN_11850

16. D-Glucuronolactone:NAD+ oxidoreductase (rxn02122_c0), EC 1.2.1.3, 1.1.1.70
   2 H2O + NAD + Glucurone → 3 H+ + NADH + D-Glucarate  (cytosol)
   Genes: EABAIN_11850

17. 4-Trimethylammoniobutanal:NAD+ 1-oxidoreductase (rxn02350_c0), EC 1.2.1.3, 1.1.1.70
   H2O + NAD + 4-Trimethylammoniobutanal ⇌ 2 H+ + NADH + gamma-butyrobetaine  (cytosol)
   Genes: EABAIN_11850

18. 3,4-Dihydroxyphenylacetaldehyde:NAD+ oxidoreductase (rxn02364_c0), EC 1.2.1.3, 1.1.1.70
   H2O + NAD + Protocatechuatealdehyde ⇌ 2 H+ + NADH + Homoprotocatechuate  (cytosol)
   Genes: EABAIN_11850

19. trans-Oct-2-enoyl-CoA reductase (rxn02678_c0), EC 1.3.1.38
   H+ + NADPH + (2E)-Octenoyl-CoA → NADP + Octanoyl-CoA  (cytosol)
   Genes: EABAIN_04195

20. trans-Dodec-2-enoyl-CoA reductase (rxn02719_c0), EC 1.3.1.38
   H+ + NADPH + (2E)-Dodecenoyl-CoA → NADP + Lauroyl-CoA  (cytosol)
   Genes: EABAIN_04195

21. (S)-Methylmalonate semialdehyde:NAD+ oxidoreductase (rxn02729_c0), EC 1.2.1.3, 1.1.1.70
   H2O + NAD + 3-Oxo-2-methylpropanoate ⇌ 2 H+ + NADH + Methylmalonate  (cytosol)
   Genes: EABAIN_11850

22. trans-Tetradec-2-enoyl-CoA reductase (rxn02802_c0), EC 1.3.1.38
   H+ + NADPH + (2E)-Tetradecenoyl-CoA → NADP + Myristoyl-CoA  (cytosol)
   Genes: EABAIN_04195

23. Imidazole acetaldehyde:NAD+ oxidoreductase (rxn02853_c0), EC 1.2.1.3, 1.1.1.70
   H2O + NAD + Imidazole acetaldehyde ⇌ 2 H+ + NADH + 4-Imidazoleacetate  (cytosol)
   Genes: EABAIN_11850

24. 4-Hydroxyphenylethanol:NAD+ oxidoreductase (rxn02996_c0), EC 1.1.1.1
   NAD + Tyrosol ⇌ H+ + NADH + 4-Hydroxyphenylacetaldehyde  (cytosol)
   Genes: EABAIN_11850

25. trans-Dec-2-enoyl-CoA reductase (rxn03252_c0), EC 1.3.1.38
   H+ + NADPH + (2E)-Decenoyl-CoA → NADP + Decanoyl-CoA  (cytosol)
   Genes: EABAIN_04195

26. rxn03282 (rxn03282_c0), EC 1.1.1.1
   NAD + 5beta-Cholestane-3alpha,7alpha,26-triol ⇌ H+ + NADH + 3alpha,7alpha-Dihydroxy-5beta-cholestan-26-al  (cytosol)
   Genes: EABAIN_11850

27. 3alpha,7alpha-Dihydroxy-5beta-cholestan-26-al:NAD+ oxidoreductase (rxn03106_c0), EC 1.2.1.3, 1.1.1.70
   H2O + NAD + 3alpha,7alpha-Dihydroxy-5beta-cholestan-26-al ⇌ 2 H+ + NADH + 3alpha,7alpha-Dihydroxy-5beta-cholestanate  (cytosol)
   Genes: EABAIN_11850

28. 3,4-Dihydroxyphenylethyleneglycol:NAD+ oxidoreductase (rxn03333_c0), EC 1.1.1.1
   NAD + 3,4-Dihydroxyphenylethyleneglycol ⇌ H+ + NADH + 3,4-Dihydroxymandelaldehyde  (cytosol)
   Genes: EABAIN_11850

29. 3,4-Dihydroxymandelaldehyde:NAD+ oxidoreductase (rxn03335_c0), EC 1.2.1.3, 1.1.1.70
   H2O + NAD + 3,4-Dihydroxymandelaldehyde ⇌ 2 H+ + NADH + Dihydroxymandelic acid  (cytosol)
   Genes: EABAIN_11850

30. 3-Methoxy-4-hydroxyphenylglycolaldehyde:NAD+ oxidoreductase (rxn03343_c0), EC 1.2.1.3, 1.1.1.70
   H2O + NAD + 3-Methoxy-4-hydroxyphenylglycolaldehyde ⇌ 2 H+ + NADH + Vanillylmandelic acid  (cytosol)
   Genes: EABAIN_11850

31. 5-Hydroxyindoleacetaldehyde:NAD+ oxidoreductase (rxn03354_c0), EC 1.2.1.3, 1.1.1.70
   H2O + NAD + 5-Hydroxyindoleacetaldehyde ⇌ 2 H+ + NADH + 5-Hydroxyindoleacetate  (cytosol)
   Genes: EABAIN_11850

32. N4-Acetylaminobutanal:NAD+ oxidoreductase (rxn03423_c0), EC 1.2.1.3, 1.1.1.70
   H2O + NAD + N4-Acetylaminobutanal ⇌ 2 H+ + NADH + 4-Acetamidobutanoate  (cytosol)
   Genes: EABAIN_11850

33. Chloroacetaldehyde:NAD+ oxidoreductase (rxn03598_c0), EC 1.2.1.3, 1.1.1.70
   H2O + NAD + 2-Chloroethanal ⇌ 2 H+ + NADH + Chloroacetic acid  (cytosol)
   Genes: EABAIN_11850

34. 3-Methylbutanol:NAD(P) oxidoreductase (rxn03955_c0), EC 1.1.1.1
   NAD + Isoamyl alcohol ⇌ H+ + NADH + 3-Methylbutanal  (cytosol)
   Genes: EABAIN_11850

35. Aldehyde:NAD+ oxidoreductase (rxn04234_c0), EC 1.2.1.3, 1.1.1.70
   H2O + NAD + Perillaldehyde ⇌ 2 H+ + NADH + Perillic acid  (cytosol)
   Genes: EABAIN_11850

36. 1-hydroxymethylnaphthalene:NAD+ oxidoreductase (rxn04726_c0), EC 1.1.1.1
   NAD + 1-Naphthalenemethanol ⇌ H+ + NADH + 1-Naphthaldehyde  (cytosol)
   Genes: EABAIN_11850

37. (2-naphthyl)methanol:NAD+ oxidoreductase (rxn04736_c0), EC 1.1.1.1
   NAD + (2-Naphthyl)methanol ⇌ H+ + NADH + 2-Naphthaldehyde  (cytosol)
   Genes: EABAIN_11850

38. trans-Hex-2-enoyl-CoA reductase (rxn04793_c0), EC 1.3.1.38
   H+ + NADPH + (2E)-Hexenoyl-CoA → NADP + Hexanoyl-CoA  (cytosol)
   Genes: EABAIN_04195

39. Trichloroethanol:NAD+ oxidoreductase (rxn04908_c0), EC 1.1.1.1
   H+ + NADH + Chloral hydrate → H2O + NAD + Trichloroethanol  (cytosol)
   Genes: EABAIN_11850

40. rxn07575 (rxn07575_c0), EC 1.3.1.38
   NADPH + (2E)-Octadecenoyl-CoA → NADP + strcoa  (cytosol)
   Genes: EABAIN_04195

41. 1-octanal dehydrogenase (NAD+) (rxn09975_c0), EC 1.2.1.3, 1.1.1.70
   H2O + NAD + octanal ⇌ 2 H+ + NADH + octanoate  (cytosol)
   Genes: EABAIN_11850

42. fatty aldehyde dehydrogenase (rxn19124_c0), EC 1.2.1.3, 1.1.1.70
   H2O + NAD + 1-Octanal ⇌ 2 H+ + NADH + octanoate  (cytosol)
   Genes: EABAIN_11850

43. alcophosphamide:NAD+ oxidoreductase (rxn11809_c0), EC 1.1.1.1
   H+ + NADH + Aldophosphamide ⇌ NAD + Alcophosphamide  (cytosol)
   Genes: EABAIN_11850

44. 2-phenyl-1,3-propanediol monocarbamate:NAD+ oxidoreductase (rxn11834_c0), EC 1.1.1.1
   NAD + 2-Phenyl-1,3-propanediol monocarbamate ⇌ H+ + NADH + 3-Carbamoyl-2-phenylpropionaldehyde  (cytosol)
   Genes: EABAIN_11850

45. 4-hydroxy-5-phenyltetrahydro-1,3-oxazin-2-one:NAD+ oxidoreductase (rxn11838_c0), EC 1.1.1.1
   NAD + 4-Hydroxy-5-phenyltetrahydro-1,3-oxazin-2-one ⇌ H+ + NADH + 5-Phenyl-1,3-oxazinane-2,4-dione  (cytosol)
   Genes: EABAIN_11850

46. trans-3-Chloro-2-propene-1-ol:NAD+ oxidoreductase (rxn14054_c0), EC 1.1.1.1
   NAD + trans-3-Chloro-2-propene-1-ol ⇌ H+ + NADH + 3-Chloroallyl aldehyde  (cytosol)
   Genes: EABAIN_11850

47. cis-3-Chloro-2-propene-1-ol:NAD+ oxidoreductase (rxn14089_c0), EC 1.1.1.1
   NAD + cis-3-Chloro-2-propene-1-ol ⇌ H+ + NADH + cis-3-Chloroallyl aldehyde  (cytosol)
   Genes: EABAIN_11850

48. 3-Butyn-1-al:NAD+ oxidoreductase (rxn33160_c0), EC 1.2.1.3, 1.1.1.70
   H2O + NAD + 3-Butyn-1-al ⇌ 2 H+ + NADH + 3-Butynoate  (cytosol)
   Genes: EABAIN_11850

49. ALDEHYDE DEHYDROGENASE (rxn38862_c0), EC 1.2.1.3, 1.1.1.70
   H2O + NAD + 2-Oxopropanal → 2 H+ + Pyruvate + NADH  (cytosol)
   Genes: EABAIN_11850

Genes: EABAIN_11850, EABAIN_01540, EABAIN_01890, EABAIN_06590, EABAIN_10490, EABAIN_04195